One subsystem of KEGG-1 (Salb-GEM), a genome-scale metabolic model of Streptomyces albus J1074: 36 reactions and 50 genes.

1. Acetate:CoA ligase (AMP-forming), EC 6.2.1.1
   ATP + CoA + Acetate ⇌ Diphosphate + AMP + Acetyl-CoA  (system)
   Genes: WP_015507662.1 or WP_041826607.1 or WP_086014546.1 or WP_003951701.1
   Note: Included by getKEGGModelFromOrganism (using HMMs)

2. acetyl-CoA:phosphate acetyltransferase, EC 2.3.1.8
   Orthophosphate + Acetyl-CoA ⇌ CoA + Acetyl phosphate  (system)
   Genes: WP_003950938.1
   Note: Included by getKEGGModelFromOrganism (using HMMs)

3. ATP:acetate phosphotransferase, EC 2.7.2.1, 2.7.2.15
   ATP + Acetate ⇌ ADP + Acetyl phosphate  (system)
   Genes: WP_003950937.1
   Note: Included by getKEGGModelFromOrganism (using HMMs)

4. L-malyl-CoA glyoxylate-lyase (acetyl-CoA-forming), EC 4.1.3.24
   L-Malyl-CoA ⇌ Acetyl-CoA + Glyoxylate  (system)
   Genes: WP_003951894.1
   Note: Included by getKEGGModelFromOrganism (using HMMs)

5. pyruvate:ferredoxin 2-oxidoreductase (CoA-acetylating), EC 1.2.7.1, 1.2.7.11
   CO2 + Acetyl-CoA + 2 H+ + 2 Reduced ferredoxin ⇌ CoA + Pyruvate + 2 Oxidized ferredoxin  (system)
   Genes: WP_003948694.1 or WP_003948695.1
   Note: Included by getKEGGModelFromOrganism (using HMMs)

6. coenzyme B,coenzyme M,ferredoxin:formate oxidoreductase, EC 1.8.98.6
   2 CO2 + 2 H+ + 2 Reduced ferredoxin + Coenzyme M + Coenzyme B ⇌ 2 Formate + 2 Oxidized ferredoxin + Coenzyme M 7-mercaptoheptanoylthreonine-phosphate heterodisulfide  (system)
   Genes: WP_015508050.1 or WP_003952141.1 or WP_003952226.1
   Note: Included by getKEGGModelFromOrganism (using HMMs)

7. formate:NADP+ oxidoreductase, EC 1.17.1.10
   NADP+ + Formate ⇌ NADPH + CO2 + H+  (system)
   Genes: WP_003948731.1
   Note: Included by getKEGGModelFromOrganism (using HMMs)

8. formate:NAD+ oxidoreductase, EC 1.17.1.9
   NAD+ + Formate ⇌ NADH + CO2 + H+  (system)
   Genes: WP_003947913.1 or WP_015508050.1 or WP_003952230.1 or WP_003952141.1 or WP_003952226.1 or WP_003948732.1
   Note: Included by getKEGGModelFromOrganism (using HMMs)

9. Formaldehyde:NAD+ oxidoreductase, EC 1.2.1.46
   H2O + NAD+ + Formaldehyde ⇌ NADH + Formate + H+  (system)
   Genes: WP_003946883.1 or WP_003951429.1 or WP_015507379.1
   Note: Included by getKEGGModelFromOrganism (using HMMs)

10. formate:coenzyme-F420 oxidoreductase, EC 1.17.98.3
   Formate + Coenzyme F420 ⇌ CO2 + Reduced coenzyme F420  (system)
   Genes: WP_015508050.1 or WP_003952141.1 or WP_003952226.1
   Note: Included by getKEGGModelFromOrganism (using HMMs)

11. 5,10-Methylenetetrahydromethanopterin:coenzyme-F420 oxidoreductase, EC 1.5.98.2
   Reduced coenzyme F420 + 5,10-Methylenetetrahydromethanopterin ⇌ Coenzyme F420 + 5-Methyl-5,6,7,8-tetrahydromethanopterin  (system)
   Genes: WP_010640940.1 or WP_003947228.1
   Note: Included by getKEGGModelFromOrganism (using HMMs)

12. L-glutamate:coenzyme F420-1 ligase (GDP-forming), EC 6.3.2.34
   L-Glutamate + GTP + Coenzyme F420-1 ⇌ Orthophosphate + GDP + Coenzyme F420  (system)
   Genes: WP_015507219.1
   Note: Included by getKEGGModelFromOrganism (using HMMs)

13. Coenzyme B:coenzyme M:methanophenazine oxidoreductase, EC 1.8.98.1
   Coenzyme M 7-mercaptoheptanoylthreonine-phosphate heterodisulfide + Dihydromethanophenazine ⇌ Coenzyme M + Coenzyme B + Methanophenazine  (system)
   Genes: WP_003949256.1
   Note: Included by getKEGGModelFromOrganism (using HMMs)

14. L-Serine:glyoxylate aminotransferase, EC 2.6.1.45
   Glyoxylate + L-Serine ⇌ Glycine + Hydroxypyruvate  (system)
   Genes: WP_003947419.1
   Note: Included by getKEGGModelFromOrganism (using HMMs)

15. 5,10-Methylenetetrahydrofolate:glycine hydroxymethyltransferase, EC 2.1.2.1
   H2O + Glycine + 5,10-Methylenetetrahydrofolate ⇌ L-Serine + Tetrahydrofolate  (system)
   Genes: WP_003950986.1
   Note: Included by getKEGGModelFromOrganism (using HMMs)

16. O-phospho-L-serine phosphohydrolase, EC 3.1.3.3
   H2O + O-Phospho-L-serine ⇌ Orthophosphate + L-Serine  (system)
   Genes: WP_003947369.1
   Note: Included by getKEGGModelFromOrganism (using HMMs)

17. 5,10-methylenetetrahydromethanopterin:glycine hydroxymethyltransferase, EC 2.1.2.1
   L-Serine + 5,6,7,8-Tetrahydromethanopterin ⇌ H2O + Glycine + 5,10-Methylenetetrahydromethanopterin  (system)
   Genes: WP_003950986.1
   Note: Included by getKEGGModelFromOrganism (using HMMs)

18. D-Glycerate:NAD+ 2-oxidoreductase, EC 1.1.1.26, 1.1.1.29, 1.1.1.81
   NAD+ + D-Glycerate ⇌ NADH + H+ + Hydroxypyruvate  (system)
   Genes: WP_015507442.1 or WP_003950618.1
   Note: Included by getKEGGModelFromOrganism (using HMMs)

19. (S)-malate:NAD+ oxidoreductase, EC 1.1.1.37, 1.1.1.299
   NAD+ + (S)-Malate ⇌ NADH + Oxaloacetate + H+  (system)
   Genes: WP_003948493.1
   Note: Included by getKEGGModelFromOrganism (using HMMs)

20. phosphate:oxaloacetate carboxy-lyase (adding phosphate;phosphoenolpyruvate-forming);, EC 4.1.1.31
   Orthophosphate + Oxaloacetate ⇌ H2O + CO2 + Phosphoenolpyruvate  (system)
   Genes: WP_050777441.1
   Note: Included by getKEGGModelFromOrganism (using HMMs)

21. 2-phospho-D-glycerate hydro-lyase (phosphoenolpyruvate-forming), EC 4.2.1.11
   2-Phospho-D-glycerate ⇌ H2O + Phosphoenolpyruvate  (system)
   Genes: WP_031178891.1 or WP_003950127.1
   Note: Included by getKEGGModelFromOrganism (using HMMs)

22. ATP:glycerone phosphotransferase, EC 2.7.1.29
   ATP + Glycerone ⇌ ADP + Glycerone phosphate  (system)
   Genes: WP_003947698.1
   Note: Included by getKEGGModelFromOrganism (using HMMs)

23. D-fructose-1,6-bisphosphate D-glyceraldehyde-3-phosphate-lyase (glycerone-phosphate-forming), EC 4.1.2.13
   D-Fructose 1,6-bisphosphate ⇌ Glycerone phosphate + D-Glyceraldehyde 3-phosphate  (system)
   Genes: WP_003949177.1 or WP_003949939.1
   Note: Included by getKEGGModelFromOrganism (using HMMs)

24. 3-Phosphoserine:2-oxoglutarate aminotransferase, EC 2.6.1.52
   2-Oxoglutarate + O-Phospho-L-serine ⇌ L-Glutamate + 3-Phosphonooxypyruvate  (system)
   Genes: WP_003950056.1
   Note: Included by getKEGGModelFromOrganism (using HMMs)

25. L-glutamate:coenzyme F420-0 ligase (GDP-forming), EC 6.3.2.31
   L-Glutamate + GTP + Coenzyme F420-0 ⇌ Orthophosphate + GDP + Coenzyme F420-1  (system)
   Genes: WP_015507219.1
   Note: Included by getKEGGModelFromOrganism (using HMMs)

26. 3-Phospho-D-glycerate:NAD+ 2-oxidoreductase, EC 1.1.1.95
   NAD+ + 3-Phospho-D-glycerate ⇌ NADH + H+ + 3-Phosphonooxypyruvate  (system)
   Genes: WP_050777421.1 or WP_015507442.1 or WP_015507062.1
   Note: Included by getKEGGModelFromOrganism (using HMMs)

27. (2R)-3-sulfolactate:NAD+ oxidoreductase, EC 1.1.1.37, 1.1.1.337
   NAD+ + (2R)-3-Sulfolactate ⇌ NADH + H+ + 3-Sulfopyruvate  (system)
   Genes: WP_003948493.1
   Note: Included by getKEGGModelFromOrganism (using HMMs)

28. ATP:(R)-glycerate 2-phosphotransferase, EC 2.7.1.165
   ATP + D-Glycerate ⇌ ADP + 2-Phospho-D-glycerate  (system)
   Genes: WP_037630235.1 or WP_008415139.1
   Note: Included by getKEGGModelFromOrganism (using HMMs)

29. D-phosphoglycerate 2,3-phosphomutase, EC 5.4.2.11, 5.4.2.12
   2-Phospho-D-glycerate ⇌ 3-Phospho-D-glycerate  (system)
   Genes: WP_003948988.1
   Note: Included by getKEGGModelFromOrganism (using HMMs)

30. 4-hydroxyphenylpyruvate:5-amino-6-(D-ribitylamino)uracil 4-hydroxybenzyltransferase, EC 2.5.1.77
   H2O + 2 S-Adenosyl-L-methionine + 3-(4-Hydroxyphenyl)pyruvate + 5-Amino-6-(1-D-ribitylamino)uracil ⇌ Ammonia + 2 L-Methionine + Oxalate + 2 5'-Deoxyadenosine + 7,8-Didemethyl-8-hydroxy-5-deazariboflavin  (system)
   Genes: WP_003950124.1
   Note: Included by getKEGGModelFromOrganism (using HMMs)

31. (2S)-lactyl-2-diphospho-5'-guanosine:7,8-didemethyl-8-hydroxy-5-deazariboflavin lactylphosphotransferase, EC 2.7.8.28
   7,8-Didemethyl-8-hydroxy-5-deazariboflavin + (2S)-Lactyl-2-diphospho-5'-guanosine ⇌ GMP + Coenzyme F420-0  (system)
   Genes: WP_003950429.1
   Note: Included by getKEGGModelFromOrganism (using HMMs)

32. GTP:2-phospho-L-lactate guanylyltransferase, EC 2.7.7.68
   GTP + (2S)-2-Phospholactate ⇌ Diphosphate + (2S)-Lactyl-2-diphospho-5'-guanosine  (system)
   Genes: WP_015507040.1
   Note: Included by getKEGGModelFromOrganism (using HMMs)

33. S-(hydroxymethyl)glutathione formaldehyde-lyase (glutathione-forming);, EC 4.4.1.22
   Glutathione + Formaldehyde ⇌ S-(Hydroxymethyl)glutathione  (system)
   Note: Included by getKEGGModelFromOrganism (using HMMs). Spontaneous reaction

34. S-(hydroxymethyl)glutathione dehydrogenase, EC 1.1.1.284
   NAD+ + S-(Hydroxymethyl)glutathione ⇌ NADH + H+ + S-Formylglutathione  (system)
   Genes: WP_003947267.1 or WP_015508313.1
   Note: Included by getKEGGModelFromOrganism (using HMMs)

35. ATP:D-fructose-6-phosphate 1-phosphotransferase, EC 2.7.1.11
   ATP + D-Fructose 6-phosphate ⇌ ADP + D-Fructose 1,6-bisphosphate  (system)
   Genes: WP_003946794.1 or WP_003950939.1 or WP_003952325.1
   Note: Included by getKEGGModelFromOrganism (using HMMs)

36. D-Fructose-1,6-bisphosphate 1-phosphohydrolase, EC 3.1.3.11
   H2O + D-Fructose 1,6-bisphosphate ⇌ Orthophosphate + D-Fructose 6-phosphate  (system)
   Genes: WP_003948237.1
   Note: Included by getKEGGModelFromOrganism (using HMMs)

Subsystem: Methane metabolism